One subsystem of HOT1A3_RAST_annotation_gapfill_model_SEED_model (wosnat/HOT1A3-model), a genome-scale metabolic model of an organism or community that the file does not name: 9 reactions and 7 genes.
The model file names no subsystems; reactions are grouped by the subsystem or pathway that their identifiers have in BiGG, VMH, KEGG or MetaCyc, so a group may be only a fragment of its pathway.

reaction | equation | compartment | EC | gene rule | PMID
maltose glucohydrolase | H2O + Maltose => 2 D-Glucose | cytosol_0 | 3.2.1.20 | ACZ81_RS14000 | -
Amylomaltase (maltotetraose) | Maltose + Maltotetraose <=> D-Glucose + Maltopentaose | cytosol_0 | 2.4.1.25, 2.4.1.8, 3.2.1.20 | ACZ81_RS11720 | -
Amylomaltase (maltopentaose) | Maltose + Maltopentaose <=> D-Glucose + Maltohexaose | cytosol_0 | 2.4.1.25, 2.4.1.8, 3.2.1.20 | ACZ81_RS11720 | -
Amylomaltase (maltotriose) | Maltose + Amylotriose <=> D-Glucose + Maltotetraose | cytosol_0 | 2.4.1.25, 2.4.1.8, 3.2.1.20 | ACZ81_RS11720 | -
alpha,alpha-Trehalose glucohydrolase | H2O + TRHL <=> 2 D-Glucose | cytosol_0 | 3.2.1.28 | ACZ81_RS01520 | -
sucrose phosphate alpha D glucosyltransferase | Phosphate + Sucrose <=> D-Fructose + Glucose-1-phosphate | cytosol_0 | 2.4.1.7 | ACZ81_RS12205 | -
ATP alpha D glucose 1 phosphate adenylyltransferase | ATP + Glucose-1-phosphate => PPi + ADPglucose | cytosol_0 | 2.7.7.27 | ACZ81_RS08230 | -
3 phospho D glyceroyl phosphate alpha D glucose 1 phosphate 6 phosphotransferase | H+ + Glucose-1-phosphate + 1,3-Bisphospho-D-glycerate <=> 3-Phosphoglycerate + alpha-D-glucose-1,6-biphosphate | cytosol_0 | 2.7.1.106 | ACZ81_RS10020 | -
GTP:alpha-D-glucose-1-phosphate guanylyltransferase | GTP + Glucose-1-phosphate => PPi + GDP-glucose | cytosol_0 | 2.7.7.34 | ACZ81_RS09705 | -

Genes: ACZ81_RS14000, ACZ81_RS11720, ACZ81_RS08230, ACZ81_RS10020, ACZ81_RS01520, ACZ81_RS12205, ACZ81_RS09705

Subsystem: Starch and sucrose metabolism